One subsystem of Lactobacillus plantarum strain Nizo2259 (Tjmoutinho/Lactobacillus), a genome-scale metabolic model of Lactiplantibacillus plantarum: 10 reactions and 11 genes.
The model file names no subsystems; reactions are grouped by the subsystem or pathway that their identifiers have in BiGG, VMH, KEGG or MetaCyc, so a group may be only a fragment of its pathway.

1. sn-Glycero-3-phosphocholine glycerophosphohydrolase, EC 3.1.4.2, 3.1.4.46
   H2O + Glycerophosphocholine -> H+ + Glycerol-3-phosphate + Choline  (cytosol)
   Genes: 1590_._234_._peg_._1331 or 1590_._234_._peg_._2916 or 1590_._234_._peg_._577

2. sn-Glycerol-3-phosphate:oxygen 2-oxidoreductase, EC 1.1.3.21
   O2 + Glycerol-3-phosphate -> H2O2 + Glycerone-phosphate  (cytosol)
   Genes: 1590_._234_._peg_._3191

3. sn-Glycerol-3-phosphate:NADP+ 2-oxidoreductase, EC 1.1.1.94
   NADP + Glycerol-3-phosphate <-> NADPH + H+ + Glycerone-phosphate  (cytosol)
   Genes: 1590_._234_._peg_._1905 or 1590_._234_._peg_._1905

4. sn-Glycerol-3-phosphate:NAD+ 2-oxidoreductase, EC 1.1.1.8, 1.1.1.94
   NAD + Glycerol-3-phosphate <-> NADH + H+ + Glycerone-phosphate  (cytosol)
   Genes: 1590_._234_._peg_._1905 or 1590_._234_._peg_._1905

5. Acyl-CoA:glycerone-phosphate O-acyltransferase, EC 2.3.1.42
   Glycerone-phosphate + Acyl-CoA <-> CoA + Acylglycerone phosphate  (cytosol)
   Genes: 1590_._234_._peg_._1294

6. sn-Glycero-3-phosphoethanolamine glycerophosphohydrolase, EC 3.1.4.2, 3.1.4.46
   H2O + Glycerophosphoethanolamine <-> H+ + Glycerol-3-phosphate + Aminoethanol  (cytosol)
   Genes: 1590_._234_._peg_._1331 or 1590_._234_._peg_._2916 or 1590_._234_._peg_._577

7. CTP:sn-glycerol-3-phosphate cytidylyltransferase, EC 2.7.7.39
   CTP + Glycerol-3-phosphate <-> PPi + CDPglycerol  (cytosol)
   Genes: 1590_._234_._peg_._2270 or 1590_._234_._peg_._3293

8. ethanolamine ammonia-lyase (acetaldehyde-forming), EC 4.3.1.7
   Aminoethanol <-> NH3 + Acetaldehyde  (cytosol)
   Genes: 1590_._234_._peg_._1619

9. ATP:choline phosphotransferase, EC 2.7.1.32
   ATP + Choline <-> ADP + H+ + Phosphocholine  (cytosol)
   Genes: 1590_._234_._peg_._391

10. CTP:ethanolamine-phosphate cytidylyltransferase, EC 2.7.7.14
   CTP + Phosphoethanolamine <-> PPi + CDPethanolamine  (cytosol)
   Genes: 1590_._234_._peg_._3052

Genes: 1590_._234_._peg_._1619, 1590_._234_._peg_._3191, 1590_._234_._peg_._1905, 1590_._234_._peg_._1331, 1590_._234_._peg_._2916, 1590_._234_._peg_._577, 1590_._234_._peg_._3052, 1590_._234_._peg_._391, 1590_._234_._peg_._1294, 1590_._234_._peg_._2270, 1590_._234_._peg_._3293

Subsystem: Glycerophospholipid metabolism